Metabolic pathways - Klebsiella pneumoniae subsp. pneumoniae KPNIH32 (part 3 of 12)
KEGG pathway kpg01100
Organism: Klebsiella pneumoniae subsp. pneumoniae KPNIH32 (Prokaryotes > Bacteria > Enterobacteria > Klebsiella)
Derived from the reference map by orthology, which does not show that the pathway is active here.

Methionine biosynthesis, aspartate => homoserine => methionine (module M00017, complete in this genome)
Step 2: 4-Phospho-L-aspartate <=> L-Aspartate 4-semialdehyde. Reaction R02291 (KPNIH32_13860, KPNIH32_25840), as in step 2 of module M00016.
Step 3: L-Aspartate 4-semialdehyde <=> L-Homoserine. L-Homoserine + NAD+ <=> L-Aspartate 4-semialdehyde + NADH + H+ (R01773, EC 1.1.1.3). Catalysed by bifunctional aspartokinase / homoserine dehydrogenase 1: thrA; bifunctional aspartokinase / homoserine dehydrogenase 2: metL. Alternatively: L-Homoserine + NADP+ <=> L-Aspartate 4-semialdehyde + NADPH + H+ (R01775, EC 1.1.1.3). Catalysed by bifunctional aspartokinase / homoserine dehydrogenase 1: thrA; bifunctional aspartokinase / homoserine dehydrogenase 2: metL.
Step 4: L-Homoserine <=> O-Succinyl-L-homoserine. Succinyl-CoA + L-Homoserine <=> CoA + O-Succinyl-L-homoserine (R01777, EC 2.3.1.46). Catalysed by homoserine O-succinyltransferase/O-acetyltransferase: KPNIH32_01290.
Step 5: O-Succinyl-L-homoserine <=> L-Cystathionine. O-Succinyl-L-homoserine + L-Cysteine <=> L-Cystathionine + Succinate (R03260, EC 2.5.1.48). Catalysed by cystathionine gamma-synthase: KPNIH32_00450.
Step 6: From the product of step 3: L-Homoserine <=> O-Phospho-L-homoserine. ATP + L-Homoserine <=> ADP + O-Phospho-L-homoserine (R01771, EC 2.7.1.39). Catalysed by homoserine kinase: KPNIH32_03830.
Step 7: O-Phospho-L-homoserine <=> L-Cystathionine. Reaction R13363. No gene is listed for this step.
Step 8: L-Cystathionine <=> L-Homocysteine. L-Cystathionine + H2O <=> L-Homocysteine + Ammonia + Pyruvate (R01286, EC 4.4.1.13). Catalysed by cysteine-S-conjugate beta-lyase: KPNIH32_23795; cysteine-S-conjugate beta-lyase: KPNIH32_12375.
Step 9: L-Homocysteine <=> L-Methionine. 5-Methyltetrahydrofolate + L-Homocysteine <=> Tetrahydrofolate + L-Methionine (R00946, EC 2.1.1.13). Catalysed by 5-methyltetrahydrofolate--homocysteine methyltransferase: metH (KPNIH32_01315). Alternatively: 5-Methyltetrahydropteroyltri-L-glutamate + L-Homocysteine <=> Tetrahydropteroyltri-L-glutamate + L-Methionine (R04405, EC 2.1.1.14). Catalysed by 5-methyltetrahydropteroyltriglutamate--homocysteine methyltransferase: KPNIH32_00935, KPNIH32_15880.

Cobalamin biosynthesis, cobyrinate a,c-diamide => cobalamin (module M00122, complete in this genome)
Step 1: Cob(II)yrinate a,c diamide <=> Adenosyl cobyrinate a,c diamide. 2 ATP + 2 Cob(II)yrinate a,c diamide + [Reduced NADPH---hemoprotein reductase] <=> 2 Triphosphate + 2 Adenosyl cobyrinate a,c diamide + [Oxidized NADPH---hemoprotein reductase] (R12184, EC 2.5.1.17). Catalysed by cob(I)alamin adenosyltransferase: KPNIH32_24140; cob(I)alamin adenosyltransferase: KPNIH32_11150.
Step 2: Adenosyl cobyrinate a,c diamide <=> Adenosyl cobyrinate hexaamide. Adenosyl cobyrinate a,c diamide + 4 L-Glutamine + 4 ATP + 4 H2O <=> Adenosyl cobyrinate hexaamide + 4 L-Glutamate + 4 Orthophosphate + 4 ADP (R05225, EC 6.3.5.10). Catalysed by adenosylcobyric acid synthase: KPNIH32_22225.
Step 3: Adenosyl cobyrinate hexaamide <=> Adenosyl cobinamide. ATP + Adenosyl cobyrinate hexaamide + (R)-1-Aminopropan-2-ol <=> ADP + Orthophosphate + Adenosyl cobinamide (R07302, EC 6.3.1.10). Catalysed by adenosylcobinamide-phosphate synthase: KPNIH32_22300.
Step 4: Adenosyl cobinamide <=> Adenosyl cobinamide phosphate. Adenosyl cobinamide + ATP <=> Adenosyl cobinamide phosphate + ADP (R05221, EC 2.7.1.156). Catalysed by adenosylcobinamide kinase / adenosylcobinamide-phosphate guanylyltransferase: cobU (KPNIH32_22220). Alternatively: Adenosyl cobinamide + GTP <=> Adenosyl cobinamide phosphate + GDP (R06558, EC 2.7.1.156). Catalysed by adenosylcobinamide kinase / adenosylcobinamide-phosphate guanylyltransferase: cobU.
Alternative to steps 3-4: Adenosyl cobyrinate hexaamide <=> Adenosyl cobinamide phosphate. Adenosyl cobyrinate hexaamide + D-1-Aminopropan-2-ol O-phosphate + ATP <=> Adenosyl cobinamide phosphate + ADP + Orthophosphate (R06529, EC 6.3.1.10). Catalysed by adenosylcobinamide-phosphate synthase: KPNIH32_22300.
Step 5: Adenosyl cobinamide phosphate <=> Adenosine-GDP-cobinamide. Adenosyl cobinamide phosphate + GTP <=> Adenosine-GDP-cobinamide + Diphosphate (R05222, EC 2.7.7.62). Catalysed by adenosylcobinamide kinase / adenosylcobinamide-phosphate guanylyltransferase: cobU.
Step 6: New starting compound: Dimethylbenzimidazole <=> N1-(5-Phospho-alpha-D-ribosyl)-5,6-dimethylbenzimidazole. Nicotinate D-ribonucleotide + Dimethylbenzimidazole <=> Nicotinate + N1-(5-Phospho-alpha-D-ribosyl)-5,6-dimethylbenzimidazole + H+ (R04148, EC 2.4.2.21). Catalysed by nicotinate-nucleotide--dimethylbenzimidazole phosphoribosyltransferase: cobT (KPNIH32_18120), cobT (KPNIH32_22215).
Step 7: N1-(5-Phospho-alpha-D-ribosyl)-5,6-dimethylbenzimidazole <=> alpha-Ribazole. N1-(5-Phospho-alpha-D-ribosyl)-5,6-dimethylbenzimidazole + H2O <=> alpha-Ribazole + Orthophosphate (R04594, EC 3.1.3.73). Catalysed by alpha-ribazole phosphatase: KPNIH32_07840.
Step 8: Adenosine-GDP-cobinamide + alpha-Ribazole <=> Cobamide coenzyme. Cobamide coenzyme + GMP <=> Adenosine-GDP-cobinamide + alpha-Ribazole (R05223, EC 2.7.8.26). Catalysed by adenosylcobinamide-GDP ribazoletransferase: cobS (KPNIH32_18125).

Pimeloyl-ACP biosynthesis, BioC-BioH pathway, malonyl-ACP => pimeloyl-ACP (module M00572, complete in this genome)
Step 1: Malonyl-[acyl-carrier protein] <=> Malonyl-[acp] methyl ester. S-Adenosyl-L-methionine + Malonyl-[acyl-carrier protein] <=> S-Adenosyl-L-homocysteine + Malonyl-[acp] methyl ester (R09543, EC 2.1.1.197). Catalysed by malonyl-CoA O-methyltransferase: KPNIH32_08500.
Step 2: Malonyl-[acp] methyl ester <=> 3-Ketoglutaryl-[acp] methyl ester. Malonyl-[acp] methyl ester + Malonyl-[acyl-carrier protein] <=> 3-Ketoglutaryl-[acp] methyl ester + CO2 + Acyl-carrier protein (R10115, EC 2.3.1.179, 2.3.1.41). Catalysed by 3-oxoacyl-[acyl-carrier-protein] synthase I: KPNIH32_19430; 3-oxoacyl-[acyl-carrier-protein] synthase II: KPNIH32_10205, KPNIH32_13885.
Step 3: 3-Ketoglutaryl-[acp] methyl ester <=> 3-Hydroxyglutaryl-[acp] methyl ester. 3-Ketoglutaryl-[acp] methyl ester + NADPH + H+ <=> 3-Hydroxyglutaryl-[acp] methyl ester + NADP+ (R10116, EC 1.1.1.100). Catalysed by 3-oxoacyl-[acyl-carrier protein] reductase: KPNIH32_05230, KPNIH32_07580, fabG, KPNIH32_13435.
Step 4: 3-Hydroxyglutaryl-[acp] methyl ester <=> Enoylglutaryl-[acp] methyl ester. 3-Hydroxyglutaryl-[acp] methyl ester <=> Enoylglutaryl-[acp] methyl ester + H2O (R10117, EC 4.2.1.59). Catalysed by 3-hydroxyacyl-[acyl-carrier-protein] dehydratase: KPNIH32_04870.
Step 5: Enoylglutaryl-[acp] methyl ester <=> Glutaryl-[acp] methyl ester. Enoylglutaryl-[acp] methyl ester + NADPH + H+ <=> Glutaryl-[acp] methyl ester + NADP+ (R10118, EC 1.3.1.10). Catalysed by enoyl-[acyl-carrier protein] reductase I: KPNIH32_11270.
Step 6: Glutaryl-[acp] methyl ester <=> 3-Ketopimeloyl-[acp] methyl ester. Glutaryl-[acp] methyl ester + Malonyl-[acyl-carrier protein] <=> 3-Ketopimeloyl-[acp] methyl ester + CO2 + Acyl-carrier protein (R10119, EC 2.3.1.179, 2.3.1.41). Catalysed by 3-oxoacyl-[acyl-carrier-protein] synthase I: KPNIH32_19430; 3-oxoacyl-[acyl-carrier-protein] synthase II: KPNIH32_10205, KPNIH32_13885.
Step 7: 3-Ketopimeloyl-[acp] methyl ester <=> 3-Hydroxypimeloyl-[acp] methyl ester. 3-Ketopimeloyl-[acp] methyl ester + NADPH + H+ <=> 3-Hydroxypimeloyl-[acp] methyl ester + NADP+ (R10120, EC 1.1.1.100). Catalysed by 3-oxoacyl-[acyl-carrier protein] reductase: KPNIH32_05230, KPNIH32_07580, fabG, KPNIH32_13435.
Step 8: 3-Hydroxypimeloyl-[acp] methyl ester <=> Enoylpimeloyl-[acp] methyl ester. 3-Hydroxypimeloyl-[acp] methyl ester <=> Enoylpimeloyl-[acp] methyl ester + H2O (R10121, EC 4.2.1.59). Catalysed by 3-hydroxyacyl-[acyl-carrier-protein] dehydratase: KPNIH32_04870.
Step 9: Enoylpimeloyl-[acp] methyl ester <=> Pimeloyl-[acyl-carrier protein] methyl ester. Enoylpimeloyl-[acp] methyl ester + NADPH + H+ <=> Pimeloyl-[acyl-carrier protein] methyl ester + NADP+ (R10122, EC 1.3.1.10). Catalysed by enoyl-[acyl-carrier protein] reductase I: KPNIH32_11270.
Step 10: Pimeloyl-[acyl-carrier protein] methyl ester <=> Pimeloyl-[acyl-carrier protein]. Pimeloyl-[acyl-carrier protein] methyl ester + H2O <=> Pimeloyl-[acyl-carrier protein] + Methanol (R09725, EC 3.1.1.85). Catalysed by pimeloyl-[acyl-carrier protein] methyl ester esterase: KPNIH32_25750.

Riboflavin biosynthesis, plants and bacteria, GTP => riboflavin/FMN/FAD (module M00125, complete in this genome)
Step 1: GTP <=> 2,5-Diamino-6-(5-phospho-D-ribosylamino)pyrimidin-4(3H)-one. GTP + 4 H2O <=> Formate + 2,5-Diamino-6-(5-phospho-D-ribosylamino)pyrimidin-4(3H)-one + 2 Orthophosphate (R00425, EC 3.5.4.25). Catalysed by GTP cyclohydrolase II: ribA (KPNIH32_11205).
Step 2: 2,5-Diamino-6-(5-phospho-D-ribosylamino)pyrimidin-4(3H)-one <=> 5-Amino-6-(5'-phosphoribosylamino)uracil. 2,5-Diamino-6-(5-phospho-D-ribosylamino)pyrimidin-4(3H)-one + H2O <=> 5-Amino-6-(5'-phosphoribosylamino)uracil + Ammonia (R03459, EC 3.5.4.26). Catalysed by diaminohydroxyphosphoribosylaminopyrimidine deaminase / 5-amino-6-(5-phosphoribosylamino)uracil reductase: ribD (KPNIH32_05815).
Step 3: 5-Amino-6-(5'-phosphoribosylamino)uracil <=> 5-Amino-6-(5'-phospho-D-ribitylamino)uracil. 5-Amino-6-(5'-phospho-D-ribitylamino)uracil + NADP+ <=> 5-Amino-6-(5'-phosphoribosylamino)uracil + NADPH + H+ (R03458, EC 1.1.1.193). Catalysed by diaminohydroxyphosphoribosylaminopyrimidine deaminase / 5-amino-6-(5-phosphoribosylamino)uracil reductase: ribD.
Step 4: 5-Amino-6-(5'-phospho-D-ribitylamino)uracil <=> 5-Amino-6-(1-D-ribitylamino)uracil. 5-Amino-6-(5'-phospho-D-ribitylamino)uracil + H2O <=> 5-Amino-6-(1-D-ribitylamino)uracil + Orthophosphate (R07280, EC 3.1.3.104). Catalysed by FMN hydrolase / 5-amino-6-(5-phospho-D-ribitylamino)uracil phosphatase: KPNIH32_08900; FMN hydrolase / 5-amino-6-(5-phospho-D-ribitylamino)uracil phosphatase: KPNIH32_00860.
Step 5: New starting compound: D-Ribulose 5-phosphate <=> L-3,4-Dihydroxybutan-2-one 4-phosphate. D-Ribulose 5-phosphate <=> L-3,4-Dihydroxybutan-2-one 4-phosphate + Formate (R07281, EC 4.1.99.12). Catalysed by 3,4-dihydroxy 2-butanone 4-phosphate synthase: ribB (KPNIH32_23925).
Step 6: 5-Amino-6-(1-D-ribitylamino)uracil + L-3,4-Dihydroxybutan-2-one 4-phosphate <=> 6,7-Dimethyl-8-(D-ribityl)lumazine. 5-Amino-6-(1-D-ribitylamino)uracil + L-3,4-Dihydroxybutan-2-one 4-phosphate <=> 6,7-Dimethyl-8-(D-ribityl)lumazine + 2 H2O + Orthophosphate (R04457, EC 2.5.1.78). Catalysed by 6,7-dimethyl-8-ribityllumazine synthase: ribH (KPNIH32_05820).
Step 7: 6,7-Dimethyl-8-(D-ribityl)lumazine <=> Riboflavin. 2 6,7-Dimethyl-8-(D-ribityl)lumazine <=> Riboflavin + 5-Amino-6-(1-D-ribitylamino)uracil (R00066, EC 2.5.1.9). Catalysed by riboflavin synthase: KPNIH32_15085.
Step 8: Riboflavin <=> FMN. ATP + Riboflavin <=> ADP + FMN (R00549, EC 2.7.1.26). Catalysed by riboflavin kinase / FMN adenylyltransferase: KPNIH32_03915.
Step 9: FMN <=> FAD. ATP + FMN <=> Diphosphate + FAD (R00161, EC 2.7.7.2). Catalysed by riboflavin kinase / FMN adenylyltransferase: KPNIH32_03915.

Menaquinone biosynthesis, chorismate (+ polyprenyl-PP) => menaquinol (module M00116, complete in this genome)
Step 1: Chorismate <=> Isochorismate (R01717, EC 5.4.4.2). Catalysed by isochorismate synthase: KPNIH32_07535; menaquinone-specific isochorismate synthase: KPNIH32_19170.
Step 2: Isochorismate <=> 2-Succinyl-5-enolpyruvyl-6-hydroxy-3-cyclohexene-1-carboxylate. Isochorismate + 2-Oxoglutarate <=> 2-Succinyl-5-enolpyruvyl-6-hydroxy-3-cyclohexene-1-carboxylate + CO2 (R08165, EC 2.2.1.9). Catalysed by 2-succinyl-5-enolpyruvyl-6-hydroxy-3-cyclohexene-1-carboxylate synthase: KPNIH32_19165.
Step 3: 2-Succinyl-5-enolpyruvyl-6-hydroxy-3-cyclohexene-1-carboxylate <=> (1R,6R)-6-Hydroxy-2-succinylcyclohexa-2,4-diene-1-carboxylate. 2-Succinyl-5-enolpyruvyl-6-hydroxy-3-cyclohexene-1-carboxylate <=> (1R,6R)-6-Hydroxy-2-succinylcyclohexa-2,4-diene-1-carboxylate + Pyruvate (R08166, EC 4.2.99.20). Catalysed by 2-succinyl-6-hydroxy-2,4-cyclohexadiene-1-carboxylate synthase: KPNIH32_19160.
Step 4: (1R,6R)-6-Hydroxy-2-succinylcyclohexa-2,4-diene-1-carboxylate <=> 2-Succinylbenzoate. 2-Succinylbenzoate + H2O <=> (1R,6R)-6-Hydroxy-2-succinylcyclohexa-2,4-diene-1-carboxylate (R04031, EC 4.2.1.113). Catalysed by o-succinylbenzoate synthase: KPNIH32_19150.
Step 5: 2-Succinylbenzoate <=> 2-Succinylbenzoyl-CoA. ATP + 2-Succinylbenzoate + CoA <=> AMP + Diphosphate + 2-Succinylbenzoyl-CoA (R04030, EC 6.2.1.26). Catalysed by o-succinylbenzoate---CoA ligase: KPNIH32_19145.
Step 6: 2-Succinylbenzoyl-CoA <=> 1,4-Dihydroxy-2-naphthoyl-CoA. 2-Succinylbenzoyl-CoA <=> 1,4-Dihydroxy-2-naphthoyl-CoA + H2O (R07263, EC 4.1.3.36). Catalysed by naphthoate synthase: KPNIH32_19155.
Step 7: 1,4-Dihydroxy-2-naphthoyl-CoA <=> 1,4-Dihydroxy-2-naphthoate. 1,4-Dihydroxy-2-naphthoyl-CoA + H2O <=> 1,4-Dihydroxy-2-naphthoate + CoA (R07262, EC 3.1.2.28). Catalysed by 1,4-dihydroxy-2-naphthoyl-CoA hydrolase: KPNIH32_15905.
Step 8: 1,4-Dihydroxy-2-naphthoate + all-trans-Polyprenyl diphosphate <=> Demethylmenaquinol. all-trans-Polyprenyl diphosphate + 1,4-Dihydroxy-2-naphthoate <=> Demethylmenaquinol + Diphosphate + CO2 (R10757, EC 2.5.1.74). Catalysed by 1,4-dihydroxy-2-naphthoate polyprenyltransferase: KPNIH32_00405.
Step 9: Demethylmenaquinol <=> Menaquinol. Demethylmenaquinol + S-Adenosyl-L-methionine <=> Menaquinol + S-Adenosyl-L-homocysteine (R09736, EC 2.1.1.163). Catalysed by demethylmenaquinone methyltransferase / 2-methoxy-6-polyprenyl-1,4-benzoquinol methylase: ubiE (KPNIH32_00955).

Ubiquinone biosynthesis, prokaryotes, chorismate (+ polyprenyl-PP) => ubiquinol (module M00117, complete in this genome)
Step 1: Chorismate <=> 4-Hydroxybenzoate. 4-Hydroxybenzoate + Pyruvate <=> Chorismate (R01302, EC 4.1.3.40). Catalysed by chorismate lyase: ubiC (KPNIH32_01460).
Step 2: 4-Hydroxybenzoate + all-trans-Polyprenyl diphosphate <=> 4-Hydroxy-3-polyprenylbenzoate. all-trans-Polyprenyl diphosphate + 4-Hydroxybenzoate <=> 4-Hydroxy-3-polyprenylbenzoate + Diphosphate (R05000, EC 2.5.1.39). Catalysed by 4-hydroxybenzoate polyprenyltransferase: ubiA (KPNIH32_01465).
Step 3: 4-Hydroxy-3-polyprenylbenzoate <=> 2-Polyprenylphenol. 2-Polyprenylphenol + CO2 <=> 4-Hydroxy-3-polyprenylbenzoate (R04985, EC 4.1.1.98). Catalysed by 4-hydroxy-3-polyprenylbenzoate decarboxylase: KPNIH32_01000; flavin prenyltransferase: KPNIH32_19370, KPNIH32_21835.
Step 4: 2-Polyprenylphenol <=> 2-Polyprenyl-6-hydroxyphenol. 2-Polyprenylphenol + NADPH + H+ + Oxygen <=> 2-Polyprenyl-6-hydroxyphenol + NADP+ + H2O (R08768, EC 1.14.13.240). Catalysed by 2-polyprenylphenol 6-hydroxylase: KPNIH32_23045.
Step 5: 2-Polyprenyl-6-hydroxyphenol <=> 2-Polyprenyl-6-methoxyphenol. 2-Polyprenyl-6-hydroxyphenol + S-Adenosyl-L-methionine <=> 2-Polyprenyl-6-methoxyphenol + S-Adenosyl-L-homocysteine (R08769, EC 2.1.1.222). Catalysed by 2-polyprenyl-6-hydroxyphenyl methylase / 3-demethylubiquinone-9 3-methyltransferase: KPNIH32_19055.
Step 6: 2-Polyprenyl-6-methoxyphenol <=> 2-Methoxy-6-all-trans-polyprenyl-1,4-benzoquinol. 2-Polyprenyl-6-methoxyphenol + Oxygen <=> 2-Methoxy-6-all-trans-polyprenyl-1,4-benzoquinol + H2O (R12658, EC 1.14.13.-). Catalysed by 2-octaprenyl-6-methoxyphenol hydroxylase: KPNIH32_23050.
Step 7: 2-Methoxy-6-all-trans-polyprenyl-1,4-benzoquinol <=> 5-Methoxy-2-methyl-3-(all-trans-polyprenyl)benzene-1,4-diol. S-Adenosyl-L-methionine + 2-Methoxy-6-all-trans-polyprenyl-1,4-benzoquinol <=> S-Adenosyl-L-homocysteine + 5-Methoxy-2-methyl-3-(all-trans-polyprenyl)benzene-1,4-diol (R09737, EC 2.1.1.201). Catalysed by demethylmenaquinone methyltransferase / 2-methoxy-6-polyprenyl-1,4-benzoquinol methylase: ubiE.
Step 8: 5-Methoxy-2-methyl-3-(all-trans-polyprenyl)benzene-1,4-diol <=> 3-Demethylubiquinol. 5-Methoxy-2-methyl-3-(all-trans-polyprenyl)benzene-1,4-diol + Reduced acceptor + Oxygen <=> 3-Demethylubiquinol + Acceptor + H2O (R12067, EC 1.14.99.60). Catalysed by 3-demethoxyubiquinol 3-hydroxylase: ubiF (KPNIH32_07930).
Step 9: 3-Demethylubiquinol <=> Ubiquinol. S-Adenosyl-L-methionine + 3-Demethylubiquinol <=> S-Adenosyl-L-homocysteine + Ubiquinol (R12657, EC 2.1.1.64). Catalysed by 2-polyprenyl-6-hydroxyphenyl methylase / 3-demethylubiquinone-9 3-methyltransferase: KPNIH32_19055.

C5 isoprenoid biosynthesis, non-mevalonate pathway (module M00096, complete in this genome)
Step 1: D-Glyceraldehyde 3-phosphate + Pyruvate <=> 1-Deoxy-D-xylulose 5-phosphate. Pyruvate + D-Glyceraldehyde 3-phosphate <=> 1-Deoxy-D-xylulose 5-phosphate + CO2 (R05636, EC 2.2.1.7). Catalysed by 1-deoxy-D-xylulose-5-phosphate synthase: KPNIH32_05845.
Step 2: 1-Deoxy-D-xylulose 5-phosphate <=> 2-C-Methyl-D-erythritol 4-phosphate. 2-C-Methyl-D-erythritol 4-phosphate + NADP+ <=> 1-Deoxy-D-xylulose 5-phosphate + NADPH + H+ (R05688, EC 1.1.1.267). Catalysed by 1-deoxy-D-xylulose-5-phosphate reductoisomerase: KPNIH32_04835.
Step 3: 2-C-Methyl-D-erythritol 4-phosphate <=> 4-(Cytidine 5'-diphospho)-2-C-methyl-D-erythritol. 2-C-Methyl-D-erythritol 4-phosphate + CTP <=> 4-(Cytidine 5'-diphospho)-2-C-methyl-D-erythritol + Diphosphate (R05633, EC 2.7.7.60). Catalysed by 2-C-methyl-D-erythritol 4-phosphate cytidylyltransferase: KPNIH32_21890.
Step 4: 4-(Cytidine 5'-diphospho)-2-C-methyl-D-erythritol <=> 2-Phospho-4-(cytidine 5'-diphospho)-2-C-methyl-D-erythritol. 4-(Cytidine 5'-diphospho)-2-C-methyl-D-erythritol + ATP <=> 2-Phospho-4-(cytidine 5'-diphospho)-2-C-methyl-D-erythritol + ADP (R05634, EC 2.7.1.148). Catalysed by 4-diphosphocytidyl-2-C-methyl-D-erythritol kinase: KPNIH32_16340.
Step 5: 2-Phospho-4-(cytidine 5'-diphospho)-2-C-methyl-D-erythritol <=> 2-C-Methyl-D-erythritol 2,4-cyclodiphosphate. 2-Phospho-4-(cytidine 5'-diphospho)-2-C-methyl-D-erythritol <=> 2-C-Methyl-D-erythritol 2,4-cyclodiphosphate + CMP (R05637, EC 4.6.1.12). Catalysed by 2-C-methyl-D-erythritol 2,4-cyclodiphosphate synthase: ispF (KPNIH32_21885).
Step 6: 2-C-Methyl-D-erythritol 2,4-cyclodiphosphate <=> 1-Hydroxy-2-methyl-2-butenyl 4-diphosphate. 2-C-Methyl-D-erythritol 2,4-cyclodiphosphate + 2 Reduced ferredoxin <=> 1-Hydroxy-2-methyl-2-butenyl 4-diphosphate + H2O + 2 Oxidized ferredoxin (R08689, EC 1.17.7.1). Catalysed by (E)-4-hydroxy-3-methylbut-2-enyl-diphosphate synthase: KPNIH32_20395. Alternatively: 1-Hydroxy-2-methyl-2-butenyl 4-diphosphate + H2O + Oxidized flavodoxin <=> 2-C-Methyl-D-erythritol 2,4-cyclodiphosphate + Reduced flavodoxin (R10859, EC 1.17.7.3). Catalysed by (E)-4-hydroxy-3-methylbut-2-enyl-diphosphate synthase: KPNIH32_20395.
Step 7: 1-Hydroxy-2-methyl-2-butenyl 4-diphosphate <=> Isopentenyl diphosphate. 1-Hydroxy-2-methyl-2-butenyl 4-diphosphate + 2 Reduced ferredoxin + 2 H+ <=> Isopentenyl diphosphate + 2 Oxidized ferredoxin + H2O (R05884, EC 1.17.7.4). Catalysed by 4-hydroxy-3-methylbut-2-en-1-yl diphosphate reductase: ispH (KPNIH32_03935).
Step 8: Isopentenyl diphosphate <=> Dimethylallyl diphosphate (R01123, EC 5.3.3.2). Catalysed by isopentenyl-diphosphate Delta-isomerase: KPNIH32_22935.

Phenylacetate degradation, phenylaxetate => acetyl-CoA/succinyl-CoA (module M00878, complete in this genome)
Step 1: Phenylacetic acid <=> Phenylacetyl-CoA. ATP + Phenylacetic acid + CoA <=> AMP + Diphosphate + Phenylacetyl-CoA (R02539, EC 6.2.1.30). Catalysed by phenylacetate-CoA ligase: KPNIH32_12205.
Step 2: Phenylacetyl-CoA <=> 2-(1,2-Epoxy-1,2-dihydrophenyl)acetyl-CoA. Phenylacetyl-CoA + Oxygen + NADPH + H+ <=> 2-(1,2-Epoxy-1,2-dihydrophenyl)acetyl-CoA + H2O + NADP+ (R09838, EC 1.14.13.149). Catalysed by ring-1,2-phenylacetyl-CoA epoxidase subunit PaaA: paaA (KPNIH32_12155); ring-1,2-phenylacetyl-CoA epoxidase subunit PaaB: paaB (KPNIH32_12160); ring-1,2-phenylacetyl-CoA epoxidase subunit PaaC: KPNIH32_12165; ring-1,2-phenylacetyl-CoA epoxidase subunit PaaD: KPNIH32_12170; ring-1,2-phenylacetyl-CoA epoxidase subunit PaaE: KPNIH32_12175.
Step 3: 2-(1,2-Epoxy-1,2-dihydrophenyl)acetyl-CoA <=> 2-Oxepin-2(3H)-ylideneacetyl-CoA (R09837, EC 5.3.3.18). Catalysed by 2-(1,2-epoxy-1,2-dihydrophenyl)acetyl-CoA isomerase: KPNIH32_12185.
Step 4: 2-Oxepin-2(3H)-ylideneacetyl-CoA <=> 3-Oxo-5,6-dehydrosuberyl-CoA semialdehyde. 2-Oxepin-2(3H)-ylideneacetyl-CoA + H2O <=> 3-Oxo-5,6-dehydrosuberyl-CoA semialdehyde (R09836, EC 3.3.2.12). Catalysed by oxepin-CoA hydrolase / 3-oxo-5,6-dehydrosuberyl-CoA semialdehyde dehydrogenase: KPNIH32_12150.
Step 5: 3-Oxo-5,6-dehydrosuberyl-CoA semialdehyde <=> 3-Oxo-5,6-dehydrosuberyl-CoA. 3-Oxo-5,6-dehydrosuberyl-CoA semialdehyde + NADP+ + H2O <=> 3-Oxo-5,6-dehydrosuberyl-CoA + NADPH + H+ (R09820, EC 1.2.1.91). Catalysed by oxepin-CoA hydrolase / 3-oxo-5,6-dehydrosuberyl-CoA semialdehyde dehydrogenase: KPNIH32_12150.
Step 6: 3-Oxo-5,6-dehydrosuberyl-CoA <=> 5-Carboxy-2-pentenoyl-CoA. 3-Oxo-5,6-dehydrosuberyl-CoA + CoA <=> 5-Carboxy-2-pentenoyl-CoA + Acetyl-CoA (R09839, EC 2.3.1.223). Catalysed by 3-oxo-5,6-didehydrosuberyl-CoA/3-oxoadipyl-CoA thiolase: KPNIH32_12200; 2-(1,2-epoxy-1,2-dihydrophenyl)acetyl-CoA isomerase: KPNIH32_12185.
Step 7: 5-Carboxy-2-pentenoyl-CoA <=> (3S)-3-Hydroxyadipyl-CoA. 5-Carboxy-2-pentenoyl-CoA + H2O <=> (3S)-3-Hydroxyadipyl-CoA (R06942, EC 4.2.1.17). Catalysed by enoyl-CoA hydratase: KPNIH32_12180; 3-hydroxyacyl-CoA dehydrogenase / enoyl-CoA hydratase / 3-hydroxybutyryl-CoA epimerase: fadJ; 3-hydroxyacyl-CoA dehydrogenase / enoyl-CoA hydratase / 3-hydroxybutyryl-CoA epimerase / enoyl-CoA isomerase: fadB.
Step 8: (3S)-3-Hydroxyadipyl-CoA <=> 3-Oxoadipyl-CoA. (3S)-3-Hydroxyadipyl-CoA + NAD+ <=> 3-Oxoadipyl-CoA + NADH + H+ (R06941, EC 1.1.1.157, 1.1.1.35). Catalysed by 3-hydroxybutyryl-CoA dehydrogenase: KPNIH32_12190, KPNIH32_15350; 3-hydroxyacyl-CoA dehydrogenase / enoyl-CoA hydratase / 3-hydroxybutyryl-CoA epimerase: fadJ; 3-hydroxyacyl-CoA dehydrogenase / enoyl-CoA hydratase / 3-hydroxybutyryl-CoA epimerase / enoyl-CoA isomerase: fadB.
Step 9: 3-Oxoadipyl-CoA <=> Succinyl-CoA. Succinyl-CoA + Acetyl-CoA <=> CoA + 3-Oxoadipyl-CoA (R00829, EC 2.3.1.16, 2.3.1.174). Catalysed by acetyl-CoA acyltransferase: fadA, fadI; 3-oxo-5,6-didehydrosuberyl-CoA/3-oxoadipyl-CoA thiolase: KPNIH32_12200.

Thiamine biosynthesis, prokaryotes, AIR (+ DXP/tyrosine) => TMP/TPP (module M00127, complete in this genome)
Step 1: Sulfur-carrier protein <=> Adenylyl-[sulfur-carrier protein]. Sulfur-carrier protein + ATP <=> Adenylyl-[sulfur-carrier protein] + Diphosphate (R07459, EC 2.7.7.73). Catalysed by sulfur carrier protein ThiS adenylyltransferase: KPNIH32_01185.
Step 2: Adenylyl-[sulfur-carrier protein] <=> Thiocarboxy-[sulfur-carrier protein]. [Enzyme]-S-sulfanylcysteine + Adenylyl-[sulfur-carrier protein] + Reduced acceptor <=> AMP + Thiocarboxy-[sulfur-carrier protein] + [Enzyme]-cysteine + Acceptor (R07461, EC 2.8.1.4). Catalysed by tRNA uracil 4-sulfurtransferase: KPNIH32_05860.
Step 3: New starting compound: L-Tyrosine <=> Iminoglycine. L-Tyrosine + S-Adenosyl-L-methionine + Reduced acceptor <=> Iminoglycine + 4-Cresol + 5'-Deoxyadenosine + L-Methionine + Acceptor (R10246, EC 4.1.99.19). Catalysed by 2-iminoacetate synthase: thiH (KPNIH32_01170).
Step 4: 1-Deoxy-D-xylulose 5-phosphate + Iminoglycine + Thiocarboxy-[sulfur-carrier protein] <=> 2-[(2R,5Z)-2-Carboxy-4-methylthiazol-5(2H)-ylidene]ethyl phosphate. 1-Deoxy-D-xylulose 5-phosphate + Iminoglycine + Thiocarboxy-[sulfur-carrier protein] <=> 2-[(2R,5Z)-2-Carboxy-4-methylthiazol-5(2H)-ylidene]ethyl phosphate + Sulfur-carrier protein + 2 H2O (R10247, EC 2.8.1.10). Catalysed by thiazole synthase: KPNIH32_01175.
Step 5: 2-[(2R,5Z)-2-Carboxy-4-methylthiazol-5(2H)-ylidene]ethyl phosphate <=> 2-(2-Carboxy-4-methylthiazol-5-yl)ethyl phosphate. Reaction R09977. No gene is listed for this step.
Step 6: New starting compound: Aminoimidazole ribotide <=> 4-Amino-2-methyl-5-(phosphooxymethyl)pyrimidine. Aminoimidazole ribotide + S-Adenosyl-L-methionine <=> 4-Amino-2-methyl-5-(phosphooxymethyl)pyrimidine + 5'-Deoxyadenosine + L-Methionine + Formate + CO (R03472, EC 4.1.99.17). Catalysed by phosphomethylpyrimidine synthase: KPNIH32_01195.
Step 7: 4-Amino-2-methyl-5-(phosphooxymethyl)pyrimidine <=> 4-Amino-5-hydroxymethyl-2-methylpyrimidine diphosphate. ATP + 4-Amino-2-methyl-5-(phosphooxymethyl)pyrimidine <=> ADP + 4-Amino-5-hydroxymethyl-2-methylpyrimidine diphosphate (R04509, EC 2.7.4.7). Catalysed by hydroxymethylpyrimidine/phosphomethylpyrimidine kinase: KPNIH32_18580.
Step 8: 4-Amino-5-hydroxymethyl-2-methylpyrimidine diphosphate + 2-(2-Carboxy-4-methylthiazol-5-yl)ethyl phosphate <=> Thiamin monophosphate. 4-Amino-5-hydroxymethyl-2-methylpyrimidine diphosphate + 2-(2-Carboxy-4-methylthiazol-5-yl)ethyl phosphate <=> Thiamin monophosphate + Diphosphate + CO2 (R10712, EC 2.5.1.3). Catalysed by thiamine-phosphate pyrophosphorylase: KPNIH32_01190.
Step 9: Thiamin monophosphate <=> Thiamin diphosphate. ATP + Thiamin monophosphate <=> ADP + Thiamin diphosphate (R00617, EC 2.7.4.16). Catalysed by thiamine-monophosphate kinase: KPNIH32_05830.

Deoxyribonucleotide biosynthesis, ADP/GDP/CDP/UDP => dATP/dGTP/dCTP/dUTP (module M00053, complete in this genome)
Step 1: ADP <=> dADP. dADP + Thioredoxin disulfide + H2O <=> Thioredoxin + ADP (R02017, EC 1.17.4.1). Catalysed by ribonucleoside-diphosphate reductase alpha chain: KPNIH32_19060, KPNIH32_21350; ribonucleoside-diphosphate reductase beta chain: KPNIH32_19065, KPNIH32_21355.
Step 2: dADP <=> dATP. ATP + dADP <=> ADP + dATP (R01137, EC 2.7.4.6). Catalysed by nucleoside-diphosphate kinase: KPNIH32_20410.
Step 3: New starting compound: GDP <=> dGDP. dGDP + Thioredoxin disulfide + H2O <=> GDP + Thioredoxin (R02019, EC 1.17.4.1). Catalysed by ribonucleoside-diphosphate reductase alpha chain: KPNIH32_19060, KPNIH32_21350; ribonucleoside-diphosphate reductase beta chain: KPNIH32_19065, KPNIH32_21355.
Step 4: dGDP <=> dGTP. ATP + dGDP <=> ADP + dGTP (R01857, EC 2.7.4.6). Catalysed by nucleoside-diphosphate kinase: KPNIH32_20410.
Step 5: New starting compound: CDP <=> dCDP. dCDP + Thioredoxin disulfide + H2O <=> Thioredoxin + CDP (R02024, EC 1.17.4.1). Catalysed by ribonucleoside-diphosphate reductase alpha chain: KPNIH32_19060, KPNIH32_21350; ribonucleoside-diphosphate reductase beta chain: KPNIH32_19065, KPNIH32_21355.
Step 6: dCDP <=> dCTP. ATP + dCDP <=> ADP + dCTP (R02326, EC 2.7.4.6). Catalysed by nucleoside-diphosphate kinase: KPNIH32_20410.
Step 7: New starting compound: UDP <=> dUDP. dUDP + Thioredoxin disulfide + H2O <=> Thioredoxin + UDP (R02018, EC 1.17.4.1). Catalysed by ribonucleoside-diphosphate reductase alpha chain: KPNIH32_19060, KPNIH32_21350; ribonucleoside-diphosphate reductase beta chain: KPNIH32_19065, KPNIH32_21355.
Step 8: dUDP <=> dUTP. ATP + dUDP <=> ADP + dUTP (R02331, EC 2.7.4.6). Catalysed by nucleoside-diphosphate kinase: KPNIH32_20410.

Gluconeogenesis, oxaloacetate => fructose-6P (module M00003, complete in this genome)
Step 1: Oxaloacetate <=> Phosphoenolpyruvate. ATP + Oxaloacetate <=> ADP + Phosphoenolpyruvate + CO2 (R00341, EC 4.1.1.49). Catalysed by phosphoenolpyruvate carboxykinase (ATP): KPNIH32_16590, KPNIH32_25705.
Step 2: Phosphoenolpyruvate <=> 2-Phospho-D-glycerate. Reaction R00658 (eno), as in step 9 of module M00001.
Step 3: 2-Phospho-D-glycerate <=> 3-Phospho-D-glycerate. Reaction R01518 (gpmA, KPNIH32_26670, KPNIH32_03780), as in step 8 of module M00001.
Step 4: 3-Phospho-D-glycerate <=> 3-Phospho-D-glyceroyl phosphate. Reaction R01512 (KPNIH32_23120), as in step 7 of module M00001.
